Propanoate metabolism in an organism or community that the file does not name
Subsystem of Model Exported from COBRA Toolbox (emilpaulitz/PCM), a genome-scale metabolic model of an organism or community that the file does not name. It holds 9 reactions and 5 genes.

1. methylmalonyl-CoA epimerase
   (R)-Methylmalonyl-CoA => (S)-Methylmalonyl-CoA  (chloroplast)
   Note: Evidence and GPR from Uniprot or BRENDA

2. (2S,3R)-3-hydroxybutane-1,2,3-tricarboxylate hydro-lyase
   (2S,3R)-3-Hydroxybutane-1,2,3-tricarboxylate => H2O, water + (Z)-But-2-ene-1,2,3-tricarboxylate  (chloroplast)
   Genes: ATShahdara_2G13440
   Note: Evidence and GPR from Uniprot or BRENDA

3. malonyl-CoA carboxy-lyase (acetyl-CoA-forming)
   H+, proton + [FA0705] CoA 3:1;O2 [Malonyl-Coenzyme A] => [FA0705] CoA 2:0 [Acetyl coenzyme A] + CO2, carbon dioxide  (chloroplast)
   Note: Evidence and GPR from Uniprot or BRENDA

4. 3-hydroxypropanoate:NAD+ oxidoreductase
   3-Hydroxypropanoate + NAD+ => NADH + H+, proton + 3-Oxopropanoate  (chloroplast)
   Note: Evidence and GPR from Uniprot or BRENDA

5. 3-hydroxypropanoate:NAD+ oxidoreductase (reversible)
   NADH + H+, proton + 3-Oxopropanoate => 3-Hydroxypropanoate + NAD+  (chloroplast)
   Note: Evidence and GPR from Uniprot or BRENDA

6. aldose reductase (methylglyoxal)
   NADPH + H+, proton + Methylglyoxal => NADP+ + Hydroxyacetone  (chloroplast)
   Genes: ATShahdara_1G37920
   Note: Imported from aragem model, gpr from Uniprot

7. aldose reductase (methylglyoxal)
   NADPH + H+, proton + Methylglyoxal => NADP+ + Hydroxyacetone  (chloroplast)
   Genes: ATShahdara_3G54120
   Note: Imported from aragem model, gpr from Uniprot

8. aldose reductase (methylglyoxal)
   NADPH + H+, proton + Methylglyoxal => NADP+ + Hydroxyacetone  (chloroplast)
   Genes: ATShahdara_4G26820
   Note: Imported from aragem model, gpr from Uniprot

9. aldose reductase (methylglyoxal)
   NADPH + H+, proton + Methylglyoxal => NADP+ + Hydroxyacetone  (chloroplast)
   Genes: ATShahdara_5G13670
   Note: Imported from aragem model, gpr from Uniprot

Genes: ATShahdara_1G37920, ATShahdara_3G54120, ATShahdara_4G26820, ATShahdara_5G13670, ATShahdara_2G13440